One subsystem of bin_151 (msysbio/microbetag), a genome-scale metabolic model of an organism or community that the file does not name: 6 reactions and 7 genes.
The model file names no subsystems; reactions are grouped by the subsystem or pathway that their identifiers have in BiGG, VMH, KEGG or MetaCyc, so a group may be only a fragment of its pathway.

reaction | equation | compartment | EC | gene rule | PMID
UDP N acetylglucosamine diphosphorylase | N-Acetyl-D-glucosamine 1-phosphate + H+ + UTP <=> Diphosphate + UDP-N-acetyl-D-galactosamine | cytosol | 2.7.7.23 | c_000000024093_10042_11397__ | -
Glutamine synthetase | ATP + L-Glutamate + Ammonium => ADP + L-Glutamine + H+ + Phosphate | cytosol | 6.3.1.2 | c_000000024093_14505_15836__ or c_000000354369_77_1507__ | -
Glutaminase | L-Glutamine + H2O => L-Glutamate + Ammonium | cytosol | 1.4.1.13, 1.4.7.1, 3.5.1.2, 3.5.1.38, 4.3.3.6, 6.3.4.2, 6.3.5.2, 6.3.5.4, 6.3.5.5 | c_000000126565_3445_4983__ or c_000000189680_3557_4806__ | -
Glutamate dehydrogenase  NAD | L-Glutamate + H2O + NAD+ <=> 2-Oxoglutarate + H+ + NADH + Ammonium | cytosol | 1.4.1.2, 1.4.1.3, 1.4.1.4 | c_000000469366_1_1273__ | -
Glutamate synthase  NADH2 | 2-Oxoglutarate + L-Glutamine + H+ + NADH => 2 L-Glutamate + NAD+ | cytosol | 1.4.1.14 | c_000000189680_3557_4806__ | -
Glutamate synthase (NADPH) | 2-Oxoglutarate + L-Glutamine + H+ + NADPH => 2 L-Glutamate + NADP+ | cytosol | 1.4.1.13 | c_000000189680_3557_4806__ or c_000000400704_1_1023__ | -

Genes: c_000000024093_14505_15836__, c_000000354369_77_1507__, c_000000469366_1_1273__, c_000000126565_3445_4983__, c_000000189680_3557_4806__, c_000000400704_1_1023__, c_000000024093_10042_11397__

Subsystem: Glutamate metabolism